Galactose metabolism - Tolypothrix sp. PCC 7712
KEGG pathway toz00052
Organism: Tolypothrix sp. PCC 7712 (Prokaryotes > Bacteria > Cyanobacteriota > Tolypothrix)
Derived from the reference map by orthology, which does not show that the pathway is active here.
Class: Metabolism > Carbohydrate metabolism

[UDP-Galf biosynthesis, UDP-Glc => UDP-Galf (module M01004, complete in this genome)]
1. UDP-glucose <=> UDP-alpha-D-galactose (R00291, EC 5.1.3.2). Catalysed by UDP-glucose 4-epimerase: galE (HGR01_15480), galE (HGR01_30495).
2. UDP-alpha-D-galactose <=> UDP-alpha-D-galactofuranose (R00505, EC 5.4.99.9). Catalysed by UDP-galactopyranose mutase: glf (HGR01_32225).

[Further reactions]
- D-Tagatose 6-phosphate <=> D-Tagatose 1,6-bisphosphate. D-Tagatose 6-phosphate + ATP <=> D-Tagatose 1,6-bisphosphate + ADP (R03236, EC 2.7.1.11). Catalysed by ATP-dependent phosphofructokinase / diphosphate-dependent phosphofructokinase: HGR01_12000, HGR01_12860.
- alpha-D-Glucose <=> alpha-D-Glucose 6-phosphate. ATP + alpha-D-Glucose <=> ADP + alpha-D-Glucose 6-phosphate (R01786, EC 2.7.1.2). Catalysed by glucokinase: HGR01_00035; glucokinase: HGR01_06885, HGR01_27300.
- Sucrose => D-Glucose + D-Fructose. Sucrose + H2O <=> D-Fructose + D-Glucose (R00801, EC 3.2.1.20). Catalysed by alpha-glucosidase: HGR01_17925.
- D-Glucose 1-phosphate <=> alpha-D-Glucose 6-phosphate (R00959, EC 5.4.2.2). Catalysed by phosphoglucomutase: HGR01_23310.

[Modules complete in this genome]
- UDP-Galf biosynthesis, UDP-Glc => UDP-Galf (M01004)
